One subsystem of 1496.3138.PATRIC.KEGGprot.bhi (csbl/cdifficile_diet_interactions), a genome-scale metabolic model of an organism or community that the file does not name: 19 reactions and 72 genes.
The model file names no subsystems; reactions are grouped by the subsystem or pathway that their identifiers have in BiGG, VMH, KEGG or MetaCyc, so a group may be only a fragment of its pathway.
Gene identifiers with a prefix, such as dat:HRM2_08670, appear to be sequence matches in KEGG and can belong to other species.

1. Protein-N(pai)-phosphohistidine:sugar N(pai)-phosphotransferase, EC 2.7.1.69
   D-Mannitol + Protein N-pros-phosphohistidine <-> 1-O-phosphonato-D-mannitol + Protein histidine  (cytosol)
   Genes: dat:HRM2_08670 or cdc:CD196_2177 or esx:ESOMN_v1c03080 or cdf:CD630_23320

2. Protein-N(pai)-phosphohistidine:sugar N(pai)-phosphotransferase, EC 2.7.1.69
   D-Fructose + Protein N-pros-phosphohistidine <-> D-fructose-1-phosphate + Protein histidine  (cytosol)
   Genes: cdf:CD630_25680 or puf:UFO1_3332 or tit:Thit_2024 or cdf:CD630_30150 or cdc:CD196_2867 or cdc:CD196_2334 or cdf:CD630_25670 or roc:HF520_02025 or pdc:CDIF630_03417 or hli:HLI_15845 or gwc:GWCH70_3394 or cdc:CD196_0220 or tep:TepRe1_2251 or cdf:CD630_25660 or cdf:CD630_30140 or cdc:CD196_2124 or pdc:CDIF630_03298 or cdf:CD630_31340

3. D-Fructose 1-phosphate D-glyceraldehyde-3-phosphate-lyase, EC 4.1.2.13
   D-fructose-1-phosphate <-> Glycerone-phosphate + D-Glyceraldehyde  (cytosol)
   Genes: cdc:CD196_0388 or cdc:CD196_2932

4. L-Fuculose-1-Phosphate Lactaldehyde-Lyase, EC 4.1.2.17
   L-Fuculose1-phosphate <-> L-Lactaldehyde + Glycerone-phosphate  (cytosol)
   Genes: cdf:CD630_22770 or cdf:CD630_00450

5. Fructose-1-Phosphate Kinase, EC 2.7.1.56
   ATP + D-fructose-1-phosphate <-> ADP + H+ + D-fructose-1,6-bisphosphate  (cytosol)
   Genes: cdc:CD196_2125

6. Protein-N(pai)-phosphohistidine:sugar N(pai)-phosphotransferase, EC 2.7.1.69
   beta-D-Mannose + Protein N-pros-phosphohistidine <-> D-mannose-6-phosphate + Protein histidine  (cytosol)
   Genes: cdf:CD630_04930 or cdc:CD196_0955 or cdf:CD630_32780 or lzh:D1B17_12095 or cdf:CD630_02840 or abae:CL176_08740 or cdf:CD630_30670 or bcl:ABC4073 or bcoa:BF29_3047 or cdf:CD630_32770 or tto:Thethe_01739 or cdf:CD630_04910 or cdf:CD630_30690 or tep:TepRe1_1697 or cdc:CD196_0451 or lcs:LCBD_0389 or pdc:CDIF630_03351 or cdf:CD630_30700 or lca:LSEI_2776

7. D-mannose-6-phosphate aldose-ketose-isomerase, EC 5.3.1.8
   D-mannose-6-phosphate <-> 6-O-phosphonato-beta-D-fructofuranose  (cytosol)
   Genes: pyn:PNA2_1456 or cdf:CD630_24910

8. D-Mannitol-1-Phosphate:Nad+ 5-Oxidoreductase, EC 1.1.1.140
   D-mannitol-1-phosphate + NAD <-> NADH + H+ + 6-O-phosphonato-beta-D-fructofuranose  (cytosol)
   Genes: cdf:CD630_23310

9. Diphosphate:Beta-D-Fructose-6-Phosphate 1-Phosphotransferase, EC 2.7.1.90
   PPi + 6-O-phosphonato-beta-D-fructofuranose <-> Phosphate + H+ + 1,6-di-O-phosphonato-beta-D-fructofuranose  (cytosol)
   Genes: cdf:CD630_31100

10. ATP:D-fructose 6-phosphotransferase, EC 2.7.1.1, 2.7.1.4
   ATP + D-Fructose <-> ADP + H+ + 6-O-phosphonato-beta-D-fructofuranose  (cytosol)
   Genes: cdc:CD196_1726

11. D-Mannose 6-phosphate 1,6-phosphomutase, EC 5.4.2.8
   D-Mannose1-phosphate <-> D-mannose-6-phosphate  (cytosol)
   Genes: lmf:LMOf2365_1901

12. Protein-N(pai)-phosphohistidine:sugar N(pai)-phosphotransferase, EC 2.7.1.69
   L-Sorbose + Protein N-pros-phosphohistidine <-> L-Sorbose 1P + Protein histidine  (cytosol)
   Genes: cdy:F3K33_23370

13. Protein-N(pai)-phosphohistidine:sugar N(pai)-phosphotransferase, EC 2.7.1.69
   Sorbitol + Protein N-pros-phosphohistidine <-> D-mannitol-1-phosphate + Protein histidine  (cytosol)
   Genes: cdf:CD630_24140 or pdc:CDIF630_00883 or cdf:CD630_24180 or pdc:CDIF630_00884 or cdf:CD630_07640 or cdc:CD196_0714 or cdf:CD630_24170

14. D-sorbitol-6-phosphate:NAD 2-oxidoreductase, EC 1.1.1.140
   NAD + D-mannitol-1-phosphate <-> NADH + H+ + D-fructose-6-phosphate  (cytosol)
   Genes: cdc:CD196_0715

15. Mannose-1-Phosphate Guanylyltransferase, EC 2.7.7.13
   D-Mannose1-phosphate + GTP -> GDP-mannose + PPi  (cytosol)
   Genes: cdf:CD630_27790 or ful:C4N20_04100 or pyn:PNA2_1456

16. L-fucose:NAD+ 1-oxidoreductase, EC 1.1.1.122
   L-Fucose + NAD <-> L-Fucono-1,5-lactone + NADH + H+  (cytosol)
   Genes: rxy:Rxyl_3006

17. D-Glucitol:NAD+ 2-oxidoreductase, EC 1.1.1.124, 1.1.1.138, 1.1.1.14
   NAD + Sorbitol <-> NADH + H+ + D-Fructose  (cytosol)
   Genes: cdc:CD196_2134 or cdf:CD630_04900 or cdf:CD630_23240 or cdf:CD630_23230

18. alpha-D-Glucose aldose-ketose-isomerase, EC 5.3.1.5
   ALPHA-D-GLUCOSE <-> D-Fructose  (cytosol)
   Genes: cdf:CD630_30640

19. D-Allose-6-Phosphate Aldose-Ketose-Isomerase, EC 5.3.1.-
   D-Allose 6-phosphate <-> Allulose 6-phosphate  (cytosol)
   Genes: hor:Hore_17930 or cdf:CD630_23200 or cdf:CD630_34800

Genes: cdf:CD630_25680, puf:UFO1_3332, tit:Thit_2024, cdf:CD630_30150, cdc:CD196_2867, cdc:CD196_2334, cdf:CD630_25670, roc:HF520_02025, pdc:CDIF630_03417, hli:HLI_15845, gwc:GWCH70_3394, cdc:CD196_0220, tep:TepRe1_2251, cdf:CD630_25660, cdf:CD630_30140, cdc:CD196_2124, pdc:CDIF630_03298, cdf:CD630_31340, cdf:CD630_23310, dat:HRM2_08670, cdc:CD196_2177, esx:ESOMN_v1c03080, cdf:CD630_23320, cdf:CD630_04930, cdc:CD196_0955, cdf:CD630_32780, lzh:D1B17_12095, cdf:CD630_02840, abae:CL176_08740, cdf:CD630_30670, bcl:ABC4073, bcoa:BF29_3047, cdf:CD630_32770, tto:Thethe_01739, cdf:CD630_04910, cdf:CD630_30690, tep:TepRe1_1697, cdc:CD196_0451, lcs:LCBD_0389, pdc:CDIF630_03351, cdf:CD630_30700, lca:LSEI_2776, cdy:F3K33_23370, cdf:CD630_24140, pdc:CDIF630_00883, cdf:CD630_24180, pdc:CDIF630_00884, cdf:CD630_07640, cdc:CD196_0714, cdf:CD630_24170, cdf:CD630_22770, cdf:CD630_00450, cdf:CD630_27790, ful:C4N20_04100, pyn:PNA2_1456, rxy:Rxyl_3006, cdc:CD196_2134, cdf:CD630_04900, cdf:CD630_23240, cdf:CD630_23230, cdf:CD630_30640, cdc:CD196_0388, cdc:CD196_2932, hor:Hore_17930, cdf:CD630_23200, cdf:CD630_34800, cdf:CD630_24910, cdf:CD630_31100, cdc:CD196_0715, cdc:CD196_1726, lmf:LMOf2365_1901, cdc:CD196_2125

Subsystem: Fructose and mannose metabolism